A KEGG organism pathway
Organism: Alteromonas australica DE170 (Prokaryotes > Bacteria > other Gammaproteobacteria > Alteromonas)
Derived from the reference map by orthology, which does not show that the pathway is active here.

## Genes
* EP12_03140: RNA pyrophosphohydrolase [K08311; EC 3.6.1.-]
* EP12_02650: RNA helicase [K03732; EC 5.6.2.7]
* eno (EP12_04525): enolase [K01689; EC 4.2.1.11]
* EP12_09490: polynucleotide phosphorylase/polyadenylase [K00962; EC 2.7.7.8]
* EP12_16365: ATP-dependent RNA helicase RhlE [K11927; EC 5.6.2.7]
* EP12_14585: ATP-dependent RNA helicase RhlE [K11927; EC 5.6.2.7]
* EP12_03225: RNA helicase [K05592; EC 5.6.2.7]
* EP12_14520: ATP-dependent DNA helicase RecQ [K03654; EC 5.6.2.4]
* EP12_00950: ATP-dependent DNA helicase RecQ [K03654; EC 5.6.2.4]
* rho (EP12_02665): transcription termination factor Rho [K03628]
* EP12_11965: beta-lactamase [K12574; EC 3.1.-.-]
* EP12_09950: 6-phosphofructokinase [K00850; EC 2.7.1.11]
* dnaK (EP12_07515): molecular chaperone DnaK [K04043]
* EP12_18300: RNA-binding protein Hfq [K03666]
* EP12_04150: polyphosphate kinase [K00937; EC 2.7.4.1]
* EP12_17855: poly(A) polymerase [K00970; EC 2.7.7.19]

The pathway described above: RNA degradation - Alteromonas australica DE170
KEGG pathway aaus03018
Class: Genetic Information Processing > Folding, sorting and degradation
